AGORA2 Streptococcus agalactiae GB00933: Vitamin B6 metabolism
Organism: Streptococcus agalactiae GB00933
7 reactions and 7 genes.

1. Erythronate 4-phosphate (4per) dehydrogenase, EC 1.1.1.290
   4-Phospho-D-erythronate + NAD+ <-> H+ + NADH + 2-Oxo-3-hydroxy-4-phosphobutanoate  (cytosol)
   Genes: 1154955.3.398_4.peg
   MetaNetX MNXR4160

2. O-Phospho-4-hydroxy-L-threonine:2-oxoglutarate aminotransferase, EC 2.6.1.52
   L-glutamate + 2-Oxo-3-hydroxy-4-phosphobutanoate <-> 2-Oxoglutarate + O-Phospho-4-hydroxy-L-threonine  (cytosol)
   Genes: 1154955.3.400.peg
   MetaNetX MNXR32039

3. 4-Hydroxy-L-threonine synthase, EC 4.2.3.1
   H2O + O-Phospho-4-hydroxy-L-threonine -> 4-Hydroxy-L-threonine + phosphate  (cytosol)
   Genes: WP_001029130.1 or SAG0364_RS115105
   MetaNetX MNXR239

4. Pyridoxine biosynthesis glutamine amidotransferase, EC 2.4.2.-
   Glyceraldehyde 3-phosphate + L-glutamine + D-ribulose 5-phosphate(2-) -> L-glutamate + 3 H2O + H+ + phosphate + Pyridoxal 5-phosphate  (cytosol)
   MetaNetX MNXR79873

5. Pyridoxamine Kinase, EC 2.7.1.35
   ATP + Pyridoxamine -> ADP + H+ + Pyridoxamine 5-phosphate  (cytosol)
   Genes: WP_001220331.1 or SAG0364_RS116885
   Rhea 25107; KEGG R02493; MetaNetX MNXR103357

6. Pyridoxal Kinase, EC 2.7.1.35
   ATP + Pyridoxal -> ADP + H+ + Pyridoxal 5-phosphate  (cytosol)
   Genes: 1154955.3.118_12.peg
   Rhea 10227; KEGG R00174; MetaNetX MNXR103361

7. Pyridoxine Kinase, EC 2.7.1.35
   ATP + Pyridoxine -> ADP + H+ + Pyridoxine 5-phosphate  (cytosol)
   Genes: WP_001220331.1 or SAG0364_RS116885
   Rhea 25111; KEGG R01909; MetaNetX MNXR103362

Genes: WP_001029130.1, SAG0364_RS115105, 1154955.3.400.peg, 1154955.3.398_4.peg, WP_001220331.1, SAG0364_RS116885, 1154955.3.118_12.peg